1262882.0 (lanl/friendlyNets): Folate biosynthesis
Organism: Eubacterium sp. CAG:180
8 reactions and 6 genes.
The model file names no subsystems; reactions are grouped by the subsystem or pathway that their identifiers have in BiGG, VMH, KEGG or MetaCyc, so a group may be only a fragment of its pathway.

1. 2-amino-4-hydroxy-6-(D-erythro-1,2,3-trihydroxypropyl)-7,8-dihydropteridine glycolaldehyde-lyase, EC 4.1.2.25
   Dihydroneopterin ⇌ Glycolaldehyde + 6-hydroxymethyl dihydropterin  (cytosol)
   Genes: CCY92708.1

2. ATP:2-amino-4-hydroxy-6-hydroxymethyl-7,8-dihydropteridine 6'-pyrophosphotransferase, EC 2.7.6.3
   ATP + 6-hydroxymethyl dihydropterin → AMP + H+ + 2-Amino-4-hydroxy-6-hydroxymethyl-7-8-dihydropteridinediphosphate  (cytosol)
   Genes: CCY92706.1

3. 2-amino-4-hydroxy-6-hydroxymethyl-7,8-dihydropteridine-diphosphate:4-aminobenzoate 2-amino-4-hydroxydihydropteridine-6-methenyltransferase, EC 2.5.1.15
   ABEE + 2-Amino-4-hydroxy-6-hydroxymethyl-7-8-dihydropteridinediphosphate → PPi + H+ + Dihydropteroate  (cytosol)
   Genes: CCY92709.1 or CCY92706.1

4. 2-amino-4-hydroxy-6-hydroxymethyl-7,8-dihydropteridine:4-aminobenzoate 2-amino-4-hydroxydihydropteridine-6-methenyltransferase, EC 2.5.1.15
   ABEE + 6-hydroxymethyl dihydropterin ⇌ H2O + Dihydropteroate  (cytosol)
   Genes: CCY92709.1 or CCY92706.1

5. 7,8-dihydropteroate:L-glutamate ligase (ADP-forming), EC 6.3.2.12, 6.3.2.17
   ATP + L-Glutamate + Dihydropteroate → Dihydrofolate + ADP + Phosphate + H+  (cytosol)
   Genes: CCY90235.1 and CCY90235.1

6. 2,5-Diaminopyrimidine nucleoside triphosphate mutase, EC 3.5.4.16
   2,5-Diaminopyrimidine nucleoside triphosphate ⇌ 2,5-Diamino-6-(5'-triphosphoryl-3',4'-trihydroxy-2'-oxopentyl)- amino-4-oxopyrimidine  (cytosol)
   Genes: CCY92881.1

7. 2-Amino-4-hydroxy-6-(erythro-1,2,3-trihydroxypropyl) dihydropteridine triphosphate hydrolase, EC 3.5.4.16
   2,5-Diamino-6-(5'-triphosphoryl-3',4'-trihydroxy-2'-oxopentyl)- amino-4-oxopyrimidine → 7,8-Dihydroneopterin 3'-triphosphate + H2O  (cytosol)
   Genes: CCY90520.1

8. Tetrahydrofolate:L-glutamate gamma-ligase (ADP-forming), EC 6.3.2.17
   ATP + L-Glutamate + Tetrahydrofolate → THF-L-glutamate + ADP + Phosphate + H+  (cytosol)
   Genes: CCY90235.1